Histidine metabolism in Escherichia coli KTE113
Subsystem of AGORA2 Escherichia coli KTE113, a genome-scale metabolic model of Escherichia coli KTE113, version 2.01. It holds 16 reactions and 19 genes.

reaction | equation | compartment | EC | gene rule | PMID
ATP phosphoribosyltransferase | ATP + 5-Phospho-alpha-D-ribose 1-diphosphate -> Diphosphate + 1-(5-Phosphoribosyl)-ATP | cytosol | 2.4.2.17 | 1169377.3.2441_1.peg | -
phosphoribosyl-ATP pyrophosphatase | H2O + 1-(5-Phosphoribosyl)-ATP -> H+ + Diphosphate + 1-(5-Phosphoribosyl)-AMP | cytosol | 3.6.1.31 | 1169377.3.2448_5_4.peg | -
phosphoribosyl-AMP cyclohydrolase | H2O + 1-(5-Phosphoribosyl)-AMP -> 1-(5-Phosphoribosyl)-5-[(5-phosphoribosylamino)methylideneamino]imidazole-4-carboxamide | cytosol | 3.5.4.19 | 1169377.3.2448_5_4.peg | -
1-(5-phosphoribosyl)-5-[(5-phosphoribosylamino)methylideneamino)imidazole-4-carboxamide isomerase | 1-(5-Phosphoribosyl)-5-[(5-phosphoribosylamino)methylideneamino]imidazole-4-carboxamide <-> 5-[(5-phospho-1-deoxyribulos-1-ylamino)methylideneamino]-1-(5-phosphoribosyl)imidazole-4-carboxamide | cytosol | 5.3.1.16 | 1169377.3.2446_6.peg | -
Imidazole-glycerol-3-phosphate synthase | L-glutamine + 5-[(5-phospho-1-deoxyribulos-1-ylamino)methylideneamino]-1-(5-phosphoribosyl)imidazole-4-carboxamide -> 5-Amino-1-(5-Phospho-D-ribosyl)imidazole-4-carboxamide + D-erythro-1-(Imidazol-4-yl)glycerol 3-phosphate + L-glutamate + H+ | cytosol | 2.4.2.- | 1169377.3.2445_7.peg | -
imidazoleglycerol-phosphate dehydratase | D-erythro-1-(Imidazol-4-yl)glycerol 3-phosphate -> H2O + 3-(Imidazol-4-yl)-2-oxopropyl phosphate | cytosol | 4.2.1.19 | 1169377.3.2444_11_8.peg | -
Histidinol-phosphate aminotransferase (EC 2.6.1.9) | 2-Oxoglutarate + L-Histidinol phosphate <-> L-glutamate + 3-(Imidazol-4-yl)-2-oxopropyl phosphate | cytosol | 2.6.1.9 | 1169377.3.2443_9.peg | -
formimidoylglutamase | N-Formimidoyl-L-glutamate + H2O + H+ -> Formamide + L-glutamate | cytosol | 3.5.3.8 | WIE_RS01710 | -
histidinol-phosphatase | H2O + L-Histidinol phosphate -> L-Histidinol + phosphate | cytosol | 3.1.3.15 | 1169377.3.2444_11_8.peg | -
histidinol dehydrogenase | H2O + L-Histidinol + 2 NAD+ -> 3 H+ + L-histidine + 2 NADH | cytosol | 1.1.1.23 | 1169377.3.2442_15.peg | -
Histidine Decarboxylase | H+ + L-histidine -> CO2 + Histamine | cytosol | 4.1.1.22, 4.1.1.28 | WP_001005579.1 or WIE_RS01955 | -
L-histidinol:NAD+ oxidoreductase | L-Histidinol + NAD+ <-> H+ + L-Histidinal + NADH | cytosol | - | (WIE_RS11740 or WP_001350335.1) or (WIE_RS11740 or WP_001350335.1) | -
L-histidinal:NAD+ oxidoreductase | H2O + L-Histidinal + NAD+ -> 2 H+ + L-histidine + NADH | cytosol | - | (WP_001350335.1 or WIE_RS11740) or (WIE_RS11740 or WP_001350335.1) | -
Imidazole Acetaldeyde Dehydrogenase | H2O + imidazole-4-acetaldehyde + NAD+ -> 2 H+ + imidazol-4-ylacetate + NADH | cytosol | 1.2.1.3 | WP_000183974.1 or WP_001075697.1 or WP_001065568.1 or WP_000115980.1 or WP_000153502.1 | -
iad[c] amidohydrolase | H2O + Indole-3-acetamide -> indole-3-acetate + Ammonium | cytosol | 3.5.1.4 | WIE_RS20720 | -
N-Formyl-L-aspartate amidohydrolase | H2O + N-Formyl-L-aspartate <-> L-aspartate + Formate | cytosol | - | WIE_RS13365 | -